Glycerophospholipid metabolism in an organism or community that the file does not name
Subsystem of bin89.mdl (vicru93/Community-scale-metabolic-modelling-in-AD), a genome-scale metabolic model of an organism or community that the file does not name. It holds 31 reactions and 10 genes.
The model file names no subsystems; reactions are grouped by the subsystem or pathway that their identifiers have in BiGG, VMH, KEGG or MetaCyc, so a group may be only a fragment of its pathway.

1. CDP-diacylglycerol synthetase (n-C14:1), EC 2.7.7.41
   CTP + 1,2-ditetradec-7-enoyl-sn-glycerol 3-phosphate → PPi + H+ + CDP-1,2-ditetradec-7-enoylglycerol  (cytosol)
   Genes: bin89.fa_assembly.RAST.CDS.1145 and bin89.fa_assembly.RAST.CDS.1145_mRNA

2. Phosphatidylserine syntase (n-C14:1), EC 2.7.8.8
   L-Serine + CDP-1,2-ditetradec-7-enoylglycerol → CMP + 2 H+ + phosphatidylserine ditetradec-7-enoyl  (cytosol)
   Genes: bin89.fa_assembly.RAST.CDS.2399_mRNA and bin89.fa_assembly.RAST.CDS.2399

3. Phosphatidylserine decarboxylase (n-C14:1), EC 4.1.1.65
   2 H+ + phosphatidylserine ditetradec-7-enoyl → CO2 + phosphatidylethanolamine ditetradec-7-enoyl  (cytosol)
   Genes: bin89.fa_assembly.RAST.CDS.1146 and bin89.fa_assembly.RAST.CDS.1146_mRNA

4. CDP-diacylglycerol synthetase (n-C18:0), EC 2.7.7.41
   CTP + 1,2-dioctadecanoyl-sn-glycerol 3-phosphate → PPi + H+ + CDP-1,2-dioctadecanoylglycerol  (cytosol)
   Genes: bin89.fa_assembly.RAST.CDS.1145 and bin89.fa_assembly.RAST.CDS.1145_mRNA

5. Phosphatidylserine syntase (n-C18:0), EC 2.7.8.8
   L-Serine + CDP-1,2-dioctadecanoylglycerol → CMP + 2 H+ + phosphatidylserine dioctadecanoyl  (cytosol)
   Genes: bin89.fa_assembly.RAST.CDS.2399_mRNA and bin89.fa_assembly.RAST.CDS.2399

6. Phosphatidylserine decarboxylase (n-C18:0), EC 4.1.1.65
   2 H+ + phosphatidylserine dioctadecanoyl → CO2 + phosphatidylethanolamine dioctadecanoyl  (cytosol)
   Genes: bin89.fa_assembly.RAST.CDS.1146 and bin89.fa_assembly.RAST.CDS.1146_mRNA

7. Phosphatidylglycerol synthase (n-C18:0), EC 2.7.8.5
   Glycerol-3-phosphate + CDP-1,2-dioctadecanoylglycerol → CMP + Phosphatidylglycerophosphate dioctadecanoyl  (cytosol)

8. phosphatidylglycerol phosphate phosphatase (n-C18:0), EC 3.1.3.27
   Phosphatidylglycerophosphate dioctadecanoyl + H2O → Phosphate + H+ + Phosphatidylglycerol dioctadecanoyl  (cytosol)

9. cardiolipin hydrolase (periplasm, n-C18:0)
   1,2-dioctadecanoyl-sn-glycerol 3-phosphate + Phosphatidylglycerol dioctadecanoyl → cardiolipin tetraoctadecanoyl + H2O  (cytosol)

10. cardiolipin synthase (periplasmic, n-C18:0)
   Glycerol + cardiolipin tetraoctadecanoyl → 2 Phosphatidylglycerol dioctadecanoyl  (cytosol)

11. CDP-diacylglycerol synthetase (n-C12:0), EC 2.7.7.41
   CTP + 1,2-didodecanoyl-sn-glycerol 3-phosphate → PPi + H+ + CDP-1,2-didodecanoylglycerol  (cytosol)
   Genes: bin89.fa_assembly.RAST.CDS.1145 and bin89.fa_assembly.RAST.CDS.1145_mRNA

12. Phosphatidylserine syntase (n-C12:0), EC 2.7.8.8
   L-Serine + CDP-1,2-didodecanoylglycerol → CMP + 2 H+ + phosphatidylserine didodecanoyl  (cytosol)
   Genes: bin89.fa_assembly.RAST.CDS.2399_mRNA and bin89.fa_assembly.RAST.CDS.2399

13. Phosphatidylserine decarboxylase (n-C12:0), EC 4.1.1.65
   2 H+ + phosphatidylserine didodecanoyl → CO2 + phosphatidylethanolamine didodecanoyl  (cytosol)
   Genes: bin89.fa_assembly.RAST.CDS.1146 and bin89.fa_assembly.RAST.CDS.1146_mRNA

14. apolipoprotein N-acyltransferase (phosphatidylglycerol, periplasm)
   applipoprotein + Phosphatidylglycerol dihexadecanoyl ⇌ H+ + Lipoprotein + 2-Acyl-sn-glycero-3-phosphoglycerol hexadecanoyl  (cytosol)
   Genes: bin89.fa_assembly.RAST.CDS.1826_mRNA and bin89.fa_assembly.RAST.CDS.1826

15. apolipoprotein N-acyltransferase (phosphatidylethanolamine, periplasm)
   applipoprotein + phosphatidylethanolamine dihexadecanoyl ⇌ H+ + Lipoprotein + 2-Acyl-sn-glycero-3-phosphoethanolamine (n-C16:0)  (cytosol)
   Genes: bin89.fa_assembly.RAST.CDS.1826_mRNA and bin89.fa_assembly.RAST.CDS.1826

16. CDP-diacylglycerol synthetase (n-C16:1), EC 2.7.7.41
   CTP + 1,2-dihexadec-9-enoyl-sn-glycerol 3-phosphate → PPi + H+ + CDP-1,2-dihexadec-9-enoylglycerol  (cytosol)
   Genes: bin89.fa_assembly.RAST.CDS.1145 and bin89.fa_assembly.RAST.CDS.1145_mRNA

17. Phosphatidylserine syntase (n-C16:1), EC 2.7.8.8
   L-Serine + CDP-1,2-dihexadec-9-enoylglycerol → CMP + 2 H+ + phosphatidylserine dihexadec-9-enoyl  (cytosol)
   Genes: bin89.fa_assembly.RAST.CDS.2399_mRNA and bin89.fa_assembly.RAST.CDS.2399

18. Phosphatidylserine decarboxylase (n-C16:1), EC 4.1.1.65
   2 H+ + phosphatidylserine dihexadec-9-enoyl → CO2 + phosphatidylethanolamine dihexadec-9enoyl  (cytosol)
   Genes: bin89.fa_assembly.RAST.CDS.1146 and bin89.fa_assembly.RAST.CDS.1146_mRNA

19. CDP-diacylglycerol synthetase (n-C18:1), EC 2.7.7.41
   CTP + 1,2-dioctadec-11-enoyl-sn-glycerol 3-phosphate → PPi + H+ + CDP-1,2-dioctadec-11-enoylglycerol  (cytosol)
   Genes: bin89.fa_assembly.RAST.CDS.1145 and bin89.fa_assembly.RAST.CDS.1145_mRNA

20. Phosphatidylserine syntase (n-C18:1), EC 2.7.8.8
   L-Serine + CDP-1,2-dioctadec-11-enoylglycerol → CMP + 2 H+ + phosphatidylserine dioctadec-11-enoyl  (cytosol)
   Genes: bin89.fa_assembly.RAST.CDS.2399_mRNA and bin89.fa_assembly.RAST.CDS.2399

21. Phosphatidylserine decarboxylase (n-C18:1), EC 4.1.1.65
   2 H+ + phosphatidylserine dioctadec-11-enoyl → CO2 + phosphatidylethanolamine dioctadec-11-enoyl  (cytosol)
   Genes: bin89.fa_assembly.RAST.CDS.1146 and bin89.fa_assembly.RAST.CDS.1146_mRNA

22. CDP-diacylglycerol synthetase (n-C16:0), EC 2.7.7.41
   CTP + 1,2-dihexadecanoyl-sn-glycerol 3-phosphate → PPi + H+ + CDP-1,2-dihexadecanoylglycerol  (cytosol)
   Genes: bin89.fa_assembly.RAST.CDS.1145 and bin89.fa_assembly.RAST.CDS.1145_mRNA

23. Phosphatidylserine syntase (n-C16:0), EC 2.7.8.8
   L-Serine + CDP-1,2-dihexadecanoylglycerol → CMP + 2 H+ + phosphatidylserine dihexadecanoyl  (cytosol)
   Genes: bin89.fa_assembly.RAST.CDS.2399_mRNA and bin89.fa_assembly.RAST.CDS.2399

24. Phosphatidylserine decarboxylase (n-C16:0), EC 4.1.1.65
   2 H+ + phosphatidylserine dihexadecanoyl → CO2 + phosphatidylethanolamine dihexadecanoyl  (cytosol)
   Genes: bin89.fa_assembly.RAST.CDS.1146 and bin89.fa_assembly.RAST.CDS.1146_mRNA

25. CDP-diacylglycerol synthetase (n-C14:0), EC 2.7.7.41
   CTP + 1,2-ditetradecanoyl-sn-glycerol 3-phosphate → PPi + H+ + CDP-1,2-ditetradecanoylglycerol  (cytosol)
   Genes: bin89.fa_assembly.RAST.CDS.1145 and bin89.fa_assembly.RAST.CDS.1145_mRNA

26. Phosphatidylserine syntase (n-C14:0), EC 2.7.8.8
   L-Serine + CDP-1,2-ditetradecanoylglycerol → CMP + 2 H+ + phosphatidylserine ditetradecanoyl  (cytosol)
   Genes: bin89.fa_assembly.RAST.CDS.2399_mRNA and bin89.fa_assembly.RAST.CDS.2399

27. Phosphatidylserine decarboxylase (n-C14:0), EC 4.1.1.65
   2 H+ + phosphatidylserine ditetradecanoyl → CO2 + phosphatidylethanolamine ditetradecanoyl  (cytosol)
   Genes: bin89.fa_assembly.RAST.CDS.1146 and bin89.fa_assembly.RAST.CDS.1146_mRNA

28. sn-Glycerol-3-phosphate:(acceptor) 2-oxidoreductase, EC 1.1.5.3, 1.1.99.5
   Glycerone-phosphate + FADH2 → FAD + H+ + Glycerol-3-phosphate  (cytosol)

29. glycerol-3-phosphate acyltransferase (C12:0), EC 2.3.1.15
   Glycerol-3-phosphate + Dodecanoyl-ACP → ACP + 1-dodecanoyl-sn-glycerol 3-phosphate  (cytosol)
   Genes: bin89.fa_assembly.RAST.CDS.1315_mRNA and bin89.fa_assembly.RAST.CDS.1315

30. glycerol-3-phosphate acyltransferase (C14:1), EC 2.3.1.15
   2 H+ + Glycerol-3-phosphate + Tetradecenoyl-ACP → ACP + 1-tetradec-7-enoyl-sn-glycerol 3-phosphate  (cytosol)
   Genes: bin89.fa_assembly.RAST.CDS.1315_mRNA and bin89.fa_assembly.RAST.CDS.1315

31. glycerol-3-phosphate acyltransferase (C16:0), EC 2.3.1.15
   2 H+ + Glycerol-3-phosphate + Palmitoyl-ACP → ACP + 1-hexadecanoyl-sn-glycerol 3-phosphate  (cytosol)
   Genes: bin89.fa_assembly.RAST.CDS.1315_mRNA and bin89.fa_assembly.RAST.CDS.1315

Genes: bin89.fa_assembly.RAST.CDS.1145, bin89.fa_assembly.RAST.CDS.1145_mRNA, bin89.fa_assembly.RAST.CDS.2399_mRNA, bin89.fa_assembly.RAST.CDS.2399, bin89.fa_assembly.RAST.CDS.1146, bin89.fa_assembly.RAST.CDS.1146_mRNA, bin89.fa_assembly.RAST.CDS.1826_mRNA, bin89.fa_assembly.RAST.CDS.1826, bin89.fa_assembly.RAST.CDS.1315_mRNA, bin89.fa_assembly.RAST.CDS.1315